Ascorbate and aldarate metabolism in Escherichia coli EC4422
Subsystem of AGORA2 Escherichia coli EC4422, a genome-scale metabolic model of Escherichia coli EC4422, version 2.01. It holds 8 reactions and 13 genes.

reaction | equation | compartment | EC | gene rule | PMID
2-Dehydro-3-deoxy-L-arabinonate hydro-lyase | 2-Dehydro-3-deoxy-L-pentonate → 2,5-Dioxopentanoate + Water | cytosol | 4.2.1.43 | WP_000169624.1 or WP_000048190.1 or ECEC4422_RS11110 or ECEC4422_RS11205 | -
L-ascorbate 6-phosphate lactonase | L-ascorbate-6-phosphate + Water → 3-keto-L-gulonate-6-phosphate + proton | cytosol | 3.1.1.- | ECEC4422_RS00400 | -
galactarate dehydratase | D-Galactarate → 5-Dehydro-4-deoxy-D-glucarate + Water | cytosol | 4.2.1.42 | ECEC4422_RS05810 or (ECEC4422_RS02415 or WP_001226597.1) | -
5-dehydro-4-deoxyglucarate aldolase | 5-Dehydro-4-deoxy-D-glucarate → 2-Hydroxy-3-oxopropanoate + Pyruvate | cytosol | 4.1.2.20 | ECEC4422_RS05820 | -
2-dehydro-3-deoxyglucarate aldolase (EC 4.1.2.20) | 2-Hydroxy-3-oxopropanoate + Pyruvate ⇌ 2-Dehydro-3-deoxy-D-glucarate | cytosol | 4.1.2.20 | ECEC4422_RS05820 | -
glucarate dehydratase | D-glucarate(2-) → 5-Dehydro-4-deoxy-D-glucarate + Water | cytosol | 4.2.1.40 | WP_000250627.1 or ECEC4422_RS07495 or WP_000098255.1 | -
D-glucarate hydro-lyase | D-glucarate(2-) → 2-Dehydro-3-deoxy-D-glucarate + Water | cytosol | 4.2.1.40 | WP_000250627.1 or ECEC4422_RS07495 or WP_000098255.1 | -
L-Gulono-1,4-lactone lactonohydrolase | L-gulono-1,4-lactone + Water ⇌ L-gulonate + proton | cytosol | - | WP_000635546.1 | -